One subsystem of Path2Models BMID000000142448, a genome-scale metabolic model of Mycobacterium tuberculosis (strain ATCC 35801 / TMC 107 / Erdman): 1 reaction and 1 gene.
The model assigns no subsystems; reactions are grouped by the KEGG pathway of their KEGG reaction, so a group may be only a fragment of its pathway. Arrows are two-way because the pipeline did not curate directions.

1. ATP:D-glucose 6-phosphotransferase, EC 2.7.1.1, 2.7.1.2
   H(+) + beta-D-glucose 6-phosphate(2-) + ADP <=> ATP + D-glucopyranose  (intracellular)
   Genes: ERDMAN_0719

Subsystem: Butirosin and neomycin biosynthesis